One subsystem of EMBL GEMs Bifidobacterium thermophilum JCM 1207, a genome-scale metabolic model of Bifidobacterium thermophilum JCM 1207: 51 reactions and 25 genes.
The model file names no subsystems; reactions are grouped by the subsystem or pathway that their identifiers have in BiGG, VMH, KEGG or MetaCyc, so a group may be only a fragment of its pathway.

- 2 D-Alanine + ATP <-> ADP + D-Alanyl-D-alanine + H+ + Phosphate in the cytosol. D-alanine-D-alanine ligase (reversible) (EC 6.3.2.4), encoded by WP_044280094.1 or WP_044280225.1.
- D-Alanyl-D-alanine + ATP + UDP-N-acetylmuramoyl-L-alanyl-D-gamma-glutamyl-meso-2,6-diaminopimelate -> ADP + H+ + Phosphate + UDP-N-acetylmuramoyl-L-alanyl-D-glutamyl-meso-2,6-diaminopimeloyl-D-alanyl-D-alanine in the cytosol. UDP-N-acetylmuramoyl-L-alanyl-D-glutamyl-meso-2,6-diaminopimeloyl-D-alanyl-D-alanine synthetase (EC 6.3.2.10), encoded by WP_044280370.1.
- Undecaprenyl phosphate + UDP-N-acetylmuramoyl-L-alanyl-D-glutamyl-meso-2,6-diaminopimeloyl-D-alanyl-D-alanine -> Undecaprenyl-diphospho-N-acetylmuramoyl-L-alanyl-D-glutamyl-meso-2,6-diaminopimeloyl-D-alanyl-D-alanine + UMP in the cytosol. Phospho-N-acetylmuramoyl-pentapeptide-transferase (meso-2,6-diaminopimelate) (EC 2.7.8.13), encoded by WP_044280250.1.
- UDP-N-acetyl-D-glucosamine + Undecaprenyl-diphospho-N-acetylmuramoyl-L-alanyl-D-glutamyl-meso-2,6-diaminopimeloyl-D-alanyl-D-alanine -> H+ + Undecaprenyl-diphospho-N-acetylmuramoyl-(N-acetylglucosamine)-L-ala-D-glu-meso-2,6-diaminopimeloyl-D-ala-D-ala + UDP in the cytosol. UDP-N-acetylglucosamine-N-acetylmuramyl-(pentapeptide)pyrophosphoryl-undecaprenol N-acetylglucosamine transferase (EC 2.4.1.227), no gene assigned.
- Undecaprenyl-diphospho-N-acetylmuramoyl-(N-acetylglucosamine)-L-ala-D-glu-meso-2,6-diaminopimeloyl-D-ala-D-ala [cytosol] <-> Undecaprenyl-diphospho-N-acetylmuramoyl-(N-acetylglucosamine)-L-ala-D-glu-meso-2,6-diaminopimeloyl-D-ala-D-ala [extracellular space]. PBP substrate translocator, encoded by WP_044279991.1.
- Ethanolamine -> Acetaldehyde + Ammonium in the cytosol. Ethanolamine ammonia-lyase (EC 4.3.1.7), no gene assigned.
- H2O + Palmitoyl-CoA (n-C16:0CoA) -> CoA + H+ + Hexadecanoate (n-C16:0) in the cytosol. Fatty-acid-CoA thioesterase (hexadecanoate) (EC 3.1.2.22), encoded by WP_044279593.1.
- Acyl carrier protein + ATP + Hexadecanoate (n-C16:0) -> AMP + Palmitoyl-ACP (n-C16:0ACP) + Diphosphate in the cytosol. Acyl-[acyl-carrier-protein] synthetase  (n-C16:0) (EC 6.2.1.20), no gene assigned.
- H2O + Hexanoyl-CoA (n-C6:0CoA) -> CoA + H+ + Hexanoate (n-C6:0) in the cytosol. Fatty-acid-CoA thioesterase (hexanoate), encoded by WP_044279593.1.
- H2O + Octanoyl-CoA (n-C8:0CoA) -> CoA + H+ + Octanoate (n-C8:0) in the cytosol. Fatty-acid-CoA thioesterase (octanoate), encoded by WP_044279593.1.
- ATP [cytosol] + CoA [cytosol] + Decanoate (n-C10:0) [periplasm] + H+ [periplasm] -> AMP [cytosol] + Decanoyl-CoA (n-C10:0CoA) [cytosol] + H+ [cytosol] + Diphosphate [cytosol]. Fatty-acid-CoA ligase (decanoate transport via vectoral Co-A coupling), no gene assigned.
- Decanoyl-CoA (n-C10:0CoA) + H2O -> CoA + Decanoate (n-C10:0) + H+ in the cytosol. Fatty-acid-CoA thioesterase (decanoate) (EC 3.1.2.2), encoded by WP_044279593.1.
- Acyl carrier protein + ATP + Decanoate (n-C10:0) -> AMP + Decanoyl-ACP (n-C10:0ACP) + Diphosphate in the cytosol. Acyl-[acyl-carrier-protein] synthetase  (n-C10:0) (EC 6.2.1.20), no gene assigned.
- Decanoyl-ACP (n-C10:0ACP) + H+ + Malonyl-[acyl-carrier protein] -> 3-Oxododecanoyl-[acyl-carrier protein] + Acyl carrier protein + CO2 in the cytosol. 3-oxoacyl-[acyl-carrier-protein] synthase (n-C12:0) (EC 2.3.1.86), no gene assigned.
- 3-Oxododecanoyl-[acyl-carrier protein] + H+ + NADPH <-> (R)-3-Hydroxydodecanoyl-[acyl-carrier protein] + NADP+ in the cytosol. 3-oxoacyl-[acyl-carrier-protein] reductase (n-C12:0) (EC 2.3.1.86), no gene assigned.
- Acyl carrier protein + ATP + Octadecanoate (n-C18:0) -> AMP + Octadecanoyl-ACP (n-C18:0ACP) + Diphosphate in the cytosol. Acyl-[acyl-carrier-protein] synthetase  (n-C18:0) (EC 6.2.1.20), no gene assigned.
- ATP [cytosol] + CoA [cytosol] + Dodecanoate (n-C12:0) [periplasm] + H+ [periplasm] -> AMP [cytosol] + Dodecanoyl-CoA (n-C12:0CoA) [cytosol] + H+ [cytosol] + Diphosphate [cytosol]. Fatty-acid-CoA ligase (dodecanoate transport via vectoral Co-A coupling), no gene assigned.
- Dodecanoyl-CoA (n-C12:0CoA) + H2O -> CoA + Dodecanoate (n-C12:0) + H+ in the cytosol. Fatty-acid-CoA thioesterase (dodecanoate) (EC 3.1.2.2), encoded by WP_044279593.1.
- ATP [cytosol] + CoA [cytosol] + H+ [periplasm] + Tetradecanoate (n-C14:0) [periplasm] -> AMP [cytosol] + H+ [cytosol] + Diphosphate [cytosol] + Tetradecanoyl-CoA (n-C14:0CoA) [cytosol]. Fatty-acid-CoA ligase (tetradecanoate transport via vectoral Co-A coupling), no gene assigned.
- H2O + Tetradecanoyl-CoA (n-C14:0CoA) -> CoA + H+ + Tetradecanoate (n-C14:0) in the cytosol. Fatty-acid-CoA thioesterase (tetradecanoate) (EC 3.1.2.2), encoded by WP_044279593.1.
- ATP [cytosol] + CoA [cytosol] + H+ [periplasm] + Tetradecenoate (n-C14:1) [periplasm] -> AMP [cytosol] + H+ [cytosol] + Diphosphate [cytosol] + Tetradecenoyl-CoA (n-C14:1CoA) [cytosol]. Fatty-acid-CoA ligase (tetradecenoate transport via vectoral Co-A coupling), no gene assigned.
- H2O + Tetradecenoyl-CoA (n-C14:1CoA) -> CoA + H+ + Tetradecenoate (n-C14:1) in the cytosol. Fatty-acid-CoA thioesterase (tetradecenoate), encoded by WP_044279593.1.
- ATP [cytosol] + CoA [cytosol] + H+ [periplasm] + Hexadecenoate (n-C16:1) [periplasm] -> AMP [cytosol] + H+ [cytosol] + Hexadecenoyl-CoA (n-C16:1CoA) [cytosol] + Diphosphate [cytosol]. Fatty-acid-CoA ligase (hexadecenoate transport via vectoral Co-A coupling), no gene assigned.
- H2O + Hexadecenoyl-CoA (n-C16:1CoA) -> CoA + H+ + Hexadecenoate (n-C16:1) in the cytosol. Fatty-acid-CoA thioesterase (hexadecenoate), encoded by WP_044279593.1.
- ATP [cytosol] + CoA [cytosol] + H+ [periplasm] + Octadecanoate (n-C18:0) [periplasm] -> AMP [cytosol] + H+ [cytosol] + Diphosphate [cytosol] + Stearoyl-CoA (n-C18:0CoA) [cytosol]. Fatty-acid-CoA ligase (octadecanoate transport via vectoral Co-A coupling), no gene assigned.
- H2O + Stearoyl-CoA (n-C18:0CoA) -> CoA + H+ + Octadecanoate (n-C18:0) in the cytosol. Fatty-acid-CoA thioesterase (octadecanoate) (EC 3.1.2.2), encoded by WP_044279593.1.
- ATP [cytosol] + CoA [cytosol] + H+ [periplasm] + Octadecenoate (n-C18:1) [periplasm] -> AMP [cytosol] + H+ [cytosol] + Octadecenoyl-CoA (n-C18:1CoA) [cytosol] + Diphosphate [cytosol]. Fatty-acid-CoA ligase (octadecenoate transport via vectoral Co-A coupling), no gene assigned.
- H2O + Octadecenoyl-CoA (n-C18:1CoA) -> CoA + H+ + Octadecenoate (n-C18:1) in the cytosol. Fatty-acid-CoA thioesterase (octadecenoate), encoded by WP_044279593.1.
- Acetyl-CoA + D-Glucosamine 1-phosphate -> N-Acetyl-D-glucosamine 1-phosphate + CoA + H+ in the cytosol. Glucosamine-1-phosphate N-acetyltransferase (EC 2.3.1.157), encoded by WP_044279322.1.
- N-Acetyl-D-glucosamine 1-phosphate + H+ + UTP -> Diphosphate + UDP-N-acetyl-D-glucosamine in the cytosol. UDP-N-acetylglucosamine diphosphorylase (EC 2.7.7.23), encoded by WP_044279322.1.
- Phosphoenolpyruvate + UDP-N-acetyl-D-glucosamine -> Phosphate + UDP-N-acetyl-3-O-(1-carboxyvinyl)-D-glucosamine in the cytosol. UDP-N-acetylglucosamine 1-carboxyvinyltransferase (EC 2.5.1.7), encoded by WP_044280519.1.
- H+ + NADPH + UDP-N-acetyl-3-O-(1-carboxyvinyl)-D-glucosamine -> NADP+ + UDP-N-acetylmuramate in the cytosol. UDP-N-acetylenolpyruvoylglucosamine reductase (EC 1.3.1.98), encoded by WP_044279679.1.
- L-Alanine + ATP + UDP-N-acetylmuramate -> ADP + H+ + Phosphate + UDP-N-acetylmuramoyl-L-alanine in the cytosol. UDP-N-acetylmuramoyl-L-alanine synthetase (EC 6.3.2.8), encoded by WP_044280248.1.
- ATP + D-Glutamate + UDP-N-acetylmuramoyl-L-alanine -> ADP + H+ + Phosphate + UDP-N-acetylmuramoyl-L-alanyl-D-glutamate in the cytosol. UDP-N-acetylmuramoyl-L-alanyl-D-glutamate synthetase (EC 6.3.2.9), encoded by WP_081885607.1.
- Meso-2,6-Diaminoheptanedioate + ATP + UDP-N-acetylmuramoyl-L-alanyl-D-glutamate -> ADP + H+ + Phosphate + UDP-N-acetylmuramoyl-L-alanyl-D-gamma-glutamyl-meso-2,6-diaminopimelate in the cytosol. UDP-N-acetylmuramoyl-L-alanyl-D-glutamyl-meso-2,6-diaminopimelate synthetase (EC 6.3.2.13), encoded by WP_044280224.1 or WP_044280484.1.
- CTP + D-Glucose 1-phosphate + H+ <-> Diphosphate + CDP-glucose in the cytosol. Alpha-D-glucose cytidylyltransferase (EC 2.7.7.33), no gene assigned.
- CDP-glucose -> H2O + CDP-4-dehydro-6-deoxy-D-glucose in the cytosol. CDP glucose 4 6 dehydratase (EC 4.2.1.45), no gene assigned.
- H+ + NADH + CDP-4-dehydro-6-deoxy-D-glucose -> H2O + NAD+ + CDP-4-dehydro-3-6-dideoxy-D-glucose in the cytosol. CDP 4 dehydro 6 deoxyglucose reductase, no gene assigned.
- H+ + NADH + CDP-4-dehydro-3-6-dideoxy-D-glucose -> NAD+ + CDP-abequose in the cytosol. CDP abequose synthase, no gene assigned.
- DTTP + D-Glucose 1-phosphate + H+ -> DTDPglucose + Diphosphate in the cytosol. Glucose-1-phosphate thymidylyltransferase (EC 2.7.7.24), encoded by WP_026650732.1 or WP_081885651.1.
- DTDPglucose -> DTDP-4-dehydro-6-deoxy-D-glucose + H2O in the cytosol. DTDPglucose 4,6-dehydratase (EC 4.2.1.46), encoded by WP_044280065.1 or WP_044280666.1.
- DTDP-4-dehydro-6-deoxy-D-glucose -> DTDP-4-dehydro-6-deoxy-L-mannose in the cytosol. DTDP-4-dehydrorhamnose 3,5-epimerase (EC 5.1.3.13), no gene assigned.
- DTDP-4-dehydro-6-deoxy-L-mannose + H+ + NADPH -> DTDP-L-rhamnose + NADP+ in the cytosol. DTDP-4-dehydrorhamnose reductase (EC 1.1.1.133), encoded by WP_044280665.1.
- D-Glucose 1-phosphate + H+ + UTP -> Diphosphate + UDPglucose in the cytosol. UTP-glucose-1-phosphate uridylyltransferase (irreversible) (EC 2.7.7.9), encoded by WP_044279871.1.
- D-Fructose 6-phosphate + L-Glutamine -> D-Glucosamine 6-phosphate + L-Glutamate in the cytosol. Glutamine-fructose-6-phosphate transaminase (EC 2.6.1.16), encoded by WP_044279539.1.
- D-Glucosamine 1-phosphate <-> D-Glucosamine 6-phosphate in the cytosol. Phosphoglucosamine mutase (EC 5.4.2.10), encoded by WP_044279633.1 or WP_044280319.1.
- D-Glutamate <-> L-Glutamate in the cytosol. Glutamate racemase (EC 5.1.1.3), encoded by WP_044280295.1.
- GDP + H+ + D-Mannose 1-phosphate -> GDP-D-mannose + Phosphate in the cytosol. Mannose-1-phosphate guanylyltransferase (GDP) (EC 2.7.7.22), encoded by WP_044280104.1.
- H2O + 1D-myo-Inositol 1-phosphate -> Myo-Inositol + Phosphate in the cytosol. Myo-inositol 1-phosphatase (EC 3.1.3.25), no gene assigned.
- Acetyl-CoA + Undecaprenyl diphosphate galactose-rhamnose-mannose-abequose -> CoA + Undecaprenyl diphosphate galactose-rhamnose-mannose-abequose-acetyl in the cytosol. O-antigen Acetyl-Transferase, no gene assigned.
- H2O + Undecaprenyl diphosphate -> H+ + Phosphate + Undecaprenyl phosphate in the cytosol. Undecaprenyl-diphosphatase, encoded by WP_044279858.1.

Genes: WP_044280094.1, WP_044280225.1, WP_044279593.1, WP_044279322.1, WP_026650732.1, WP_081885651.1, WP_044279871.1, WP_044279539.1, WP_044280295.1, WP_044280104.1, WP_044280250.1, WP_044279633.1, WP_044280319.1, WP_044280665.1, WP_044280065.1, WP_044280666.1, WP_044280224.1, WP_044280484.1, WP_044279991.1, WP_044280519.1, WP_081885607.1, WP_044280248.1, WP_044279679.1, WP_044279858.1, WP_044280370.1

Subsystem: Cell Envelope Biosynthesis